NAD metabolism in Escherichia coli KTE16
Subsystem of AGORA2 Escherichia coli KTE16, a genome-scale metabolic model of Escherichia coli KTE16, version 2.01. It holds 20 reactions and 30 genes.

1. L-aspartate oxidase, EC 1.4.3.16
   L-aspartate + H2O + O2 → Hydrogen peroxide + Ammonium + Oxaloacetate  (cytosol)
   Genes: WP_001094477.1 or WCY_RS07170

2. L-aspartate oxidase, EC 1.4.3.16
   L-aspartate + Fumarate → H+ + Iminoaspartate + Succinate  (cytosol)

3. quinolinate synthase, EC 4.1.99.-
   Dihydroxyacetone phosphate + Iminoaspartate → 2 H2O + phosphate + quinolinate(2-)  (cytosol)
   Genes: 1169335.3.1419.peg

4. Nicotinate-Nucleotide Diphosphorylase (Carboxylating), EC 2.4.2.19
   2 H+ + 5-Phospho-alpha-D-ribose 1-diphosphate + quinolinate(2-) → CO2 + Nicotinate D-ribonucleotide + Diphosphate  (cytosol)
   Genes: 1169335.3.745.peg

5. Nicotinate-Nucleotide Adenylyltransferase, EC 2.7.7.1, 2.7.7.18
   ATP + H+ + Nicotinate D-ribonucleotide → Deamino-NAD+ + Diphosphate  (cytosol)
   Genes: 1169335.3.1330_4.peg

6. NAD synthase (nh3), EC 6.3.1.5, 6.3.5.1
   ATP + Deamino-NAD+ + Ammonium → AMP + H+ + NAD+ + Diphosphate  (cytosol)
   Genes: 1169335.3.2464.peg

7. NAD Synthase (Glutamine-Hydrolysing), EC 6.3.5.1
   ATP + Deamino-NAD+ + L-glutamine + H2O → AMP + L-glutamate + H+ + NAD+ + Diphosphate  (cytosol)
   Genes: WP_000970090.1

8. Nicotinate-nucleotide dimethylbenzimidazole phosphoribosyltransferase, EC 2.4.2.21
   5,6-Dimethylbenzimidazole + Nicotinate D-ribonucleotide → N1-(5-Phospho-alpha-D-ribosyl)-5,6-dimethylbenzimidazole + H+ + Nicotinate  (cytosol)
   Genes: WP_001166162.1 or WCY_RS10545

9. NAPRTase, EC 2.4.2.11
   H+ + Nicotinate + 5-Phospho-alpha-D-ribose 1-diphosphate → Nicotinate D-ribonucleotide + Diphosphate  (cytosol)
   Genes: WP_001298298.1 or WCY_RS15855

10. Nicotinate D-Ribonucleotide Phosphohydrolase, EC 3.1.3.-, 3.1.3.5
   H2O + Nicotinate D-ribonucleotide → Nicotinate D-ribonucleoside + phosphate  (cytosol)
   Genes: WCY_RS23665 or WCY_RS18300 or WCY_RS23660 or WCY_RS23650

11. nucleotide phosphatase, EC 2.4.2.1
   H+ + Nicotinate + alpha-D-Ribose 1-phosphate ⇌ Nicotinate D-ribonucleoside + phosphate  (cytosol)
   Genes: WCY_RS21150 or (WP_000224879.1 or WP_000283878.1)

12. L-aspartate oxidase, EC 1.4.3.16
   L-aspartate + O2 → Hydrogen peroxide + H+ + Iminoaspartate  (cytosol)
   Genes: 1169335.3.3581.peg

13. NAD Kinase, EC 2.7.1.23
   ATP + NAD+ → ADP + H+ + NADP+  (cytosol)
   Genes: WCY_RS06950

14. NAD kinase (dTTP), EC 2.7.1.23
   dTTP + NAD+ → dTDP + H+ + NADP+  (cytosol)
   Genes: WCY_RS06950

15. NADP phosphatase, EC 3.1.3.-, 3.1.3.1, 3.1.3.2
   H2O + NADP+ → NAD+ + phosphate  (cytosol)
   Genes: WP_001350296.1

16. nicotinamide-nucleotide adenylyltransferase, EC 2.7.7.1, 2.7.7.18
   ATP + H+ + NMN → NAD+ + Diphosphate  (cytosol)
   Genes: WCY_RS21120 or WCY_RS17685

17. NMN phosphatase, EC 3.1.3.2
   ADP + H+ + NMN → ATP + N-Ribosylnicotinamide  (cytosol)
   Genes: WCY_RS21120 or WCY_RS20945

18. Purine-Nucleoside Phosphorylase, EC 2.4.2.-, 2.4.2.1
   phosphate + N-Ribosylnicotinamide ⇌ H+ + Nicotinamide + alpha-D-Ribose 1-phosphate  (cytosol)
   Genes: WCY_RS21150 or (WP_000224879.1 or WP_000283878.1)

19. nicotinamidase, EC 3.5.1.19
   H2O + Nicotinamide → Nicotinate + Ammonium  (cytosol)
   Genes: WCY_RS12145

20. NAD(P) transhydrogenase (B-specific), EC 1.6.1.1
   NAD+ + NADPH ⇌ NADH + NADP+  (cytosol)
   Genes: (WP_001120806.1 or WCY_RS23535) or WCY_RS12945 or (WP_000014036.1 or WCY_RS12950)

Genes: WP_001094477.1, WCY_RS07170, 1169335.3.3581.peg, WCY_RS06950, WP_001350296.1, 1169335.3.2464.peg, WP_000970090.1, WP_001298298.1, WCY_RS15855, WCY_RS21120, WCY_RS17685, WCY_RS20945, WCY_RS12145, 1169335.3.1330_4.peg, WP_001166162.1, WCY_RS10545, 1169335.3.745.peg, WCY_RS21150, WP_000224879.1, WP_000283878.1, WCY_RS23665, WCY_RS18300, WCY_RS23660, WCY_RS23650, 1169335.3.1419.peg, WP_001120806.1, WCY_RS23535, WCY_RS12945, WP_000014036.1, WCY_RS12950